# Cardiolipin Biosynthesis CL(i-13:0/i-22:0/a-13:0/i-14:0) (SMP0060199, PW061148)

Organism: Homo sapiens
Category: Disease

## Steps
1. NADH + Dihydroxyacetone phosphate + Hydrogen Ion => NAD + Glycerol 3-phosphate; enzyme: Glycerol-3-phosphate dehydrogenase [NAD(+)], cytoplasmic (GPD1)
2. Isotridecanoyl-CoA + Glycerol 3-phosphate => Coenzyme A + LPA(i-13:0/0:0); enzyme: Glycerol-3-phosphate acyltransferase 1, mitochondrial (GPAM)
3. LPA(i-13:0/0:0) + Isodocosanoyl-CoA => Coenzyme A + PA(i-13:0/i-22:0); enzyme: 1-acyl-sn-glycerol-3-phosphate acyltransferase epsilon (AGPAT5)
4. Cytidine triphosphate + PA(i-13:0/i-22:0) => CDP-DG(i-13:0/i-22:0) + Pyrophosphate; enzyme: Phosphatidate cytidylyltransferase 2 (CDS2); EC 2.7.7.41
5. CDP-DG(i-13:0/i-22:0) + Glycerol 3-phosphate => Cytidine monophosphate + PGP(i-13:0/i-22:0); enzyme: CDP-diacylglycerol--glycerol-3-phosphate 3-phosphatidyltransferase, mitochondrial (PGS1); EC 2.7.8.5
6. Water + PGP(i-13:0/i-22:0) => PG(i-13:0/i-22:0) + Phosphate; enzyme: Phosphatidylglycerophosphatase and protein-tyrosine phosphatase 1 (PTPMT1)
7. PG(i-13:0/i-22:0) + CDP-DG(a-13:0/i-14:0) => Cytidine monophosphate + CL(i-13:0/i-22:0/a-13:0/i-14:0); enzyme: Cardiolipin synthase (CRLS1)

## Linked pathways
Glycolysis via Dihydroxyacetone phosphate

## Proteins
Phosphatidate cytidylyltransferase 2 (CDS2, O95674); Cardiolipin synthase (CRLS1, Q9UJA2); CDP-diacylglycerol--glycerol-3-phosphate 3-phosphatidyltransferase, mitochondrial (PGS1, Q32NB8); Glycerol-3-phosphate acyltransferase 1, mitochondrial (GPAM, Q9HCL2); Glycerol-3-phosphate dehydrogenase [NAD(+)], cytoplasmic (GPD1, P21695); Phosphatidylglycerophosphatase and protein-tyrosine phosphatase 1 (PTPMT1, Q8WUK0); 1-acyl-sn-glycerol-3-phosphate acyltransferase epsilon (AGPAT5, Q9NUQ2)

## Metabolites
CDP-DG(a-13:0/i-14:0); CDP-DG(i-13:0/i-22:0); CL(i-13:0/i-22:0/a-13:0/i-14:0); Coenzyme A; Cytidine monophosphate; Cytidine triphosphate; Dihydroxyacetone phosphate; Glycerol 3-phosphate; Hydrogen Ion; Isodocosanoyl-CoA; Isotridecanoyl-CoA; LPA(i-13:0/0:0); NAD; NADH; PA(i-13:0/i-22:0); PG(i-13:0/i-22:0); PGP(i-13:0/i-22:0); Phosphate; Pyrophosphate; Water

## Summary
Cardiolipin (CL) is an important component of the inner mitochondrial membrane where it constitutes about 20% of the total lipid composition. It is essential for the optimal function of numerous enzymes that are involved in mitochondrial energy metabolism. (Wikipedia) Cardiolipin biosynthesis occurs mainly in the mitochondria, but there also exists an alternative synthesis route for CDP-diacylglycerol that takes place in the endoplasmic reticulum. This second route may supplement this pathway. All membrane-localized enzymes are coloured dark green in the image. First, dihydroxyacetone phosphate (or glycerone phosphate) from glycolysis is used by the cytosolic enzyme glycerol-3-phosphate dehydrogenase [NAD(+)] to synthesize sn-glycerol 3-phosphate. Second, the mitochondrial outer membrane enzyme glycerol-3-phosphate acyltransferase esterifies an acyl-group to the sn-1 position of sn-glycerol 3-phosphate to form 1-acyl-sn-glycerol 3-phosphate (lysophosphatidic acid or LPA). Third, the enzyme 1-acyl-sn-glycerol-3-phosphate acyltransferase converts LPA into phosphatidic acid (PA or 1,2-diacyl-sn-glycerol 3-phosphate) by esterifying an acyl-group to the sn-2 position of the glycerol backbone. PA is then transferred to the inner mitochondrial membrane to continue cardiolipin synthesis. Fourth, magnesium-dependent phosphatidate cytidylyltransferase catalyzes the conversion of PA into CDP-diacylglycerol. Fifth, CDP-diacylglycerol--glycerol-3-phosphate 3-phosphatidyltransferase synthesizes phosphatidylglycerophosphate (PGP). Sixth, phosphatidylglycerophosphatase and protein-tyrosine phosphatase dephosphorylates PGP to form phosphatidylglycerol (PG). Last, cardiolipin synthase catalyzes the synthesis of cardiolipin by transferring a phosphatidyl group from a second CDP-diacylglycerol to PG. It requires a divalent metal cation cofactor. Newly synthesized cardiolipins undergo remodeling, a process carried out by the enzyme tafazzin. A mutated tafazzin gene disrupts this post-synthetic remodeling and causes Barth syndrome (BTHS), an X-linked human disease (PMID: 16973164). BTHS patients seem to lack acyl specificity and consequently, many potential cardiolipin species can exist (PMID: 16226238).

## References
PMID 16678169, PMID 21173190, PMID 22409430, PMID 18238778, PMID 16460752, PMID 24549054, PMID 7772607, PMID 14702039, PMID 17974005